# Metabolic pathways - Enterobacter sp. HK169 (part 6 of 8)
KEGG pathway enhk01100
Organism: Enterobacter sp. HK169 (Prokaryotes > Bacteria > Enterobacteria > Enterobacter)
Projected from a reference pathway through KEGG orthologs, so not all of it need apply to this organism.
Only part of this genome's gene assignments is listed here.

Further reactions
Retinol <=> Retinal. Retinol + NAD+ <=> Retinal + NADH + H+ (R02124, EC 1.1.1.1). Catalysed by S-(hydroxymethyl)glutathione dehydrogenase / alcohol dehydrogenase: frmA (EnteroDNA1_00554).
CoA <=> Acyl-carrier protein. CoA + Apo-[acyl-carrier protein] <=> Adenosine 3',5'-bisphosphate + Acyl-carrier protein (R01625, EC 2.7.8.7). Catalysed by holo-[acyl-carrier protein] synthase: acpS (EnteroDNA1_01687).
Acyl-carrier protein <=> Pantetheine 4'-phosphate. Acyl-carrier protein + H2O <=> Pantetheine 4'-phosphate + Apo-[acyl-carrier protein] (R01623, EC 3.1.4.14). Catalysed by acyl carrier protein phosphodiesterase: acpH (EnteroDNA1_03705).
Pantetheine 4'-phosphate <=> Dephospho-CoA. Dephospho-CoA + H2O <=> Pantetheine 4'-phosphate + AMP (R03036, EC 3.6.1.9). Catalysed by nucleoside triphosphate diphosphatase: mazG (EnteroDNA1_01919).
Acetoacetyl-CoA <=> Acetoacetate. Succinyl-CoA + Acetoacetate <=> Succinate + Acetoacetyl-CoA (R00410, EC 2.8.3.5). Catalysed by 3-oxoacid CoA-transferase subunit A: scoA (EnteroDNA1_00259); 3-oxoacid CoA-transferase subunit B: scoB (EnteroDNA1_00258).
(S)-3-Hydroxybutanoyl-CoA <=> (R)-3-Hydroxybutanoyl-CoA (R03276, EC 5.1.2.3). Catalysed by 3-hydroxyacyl-CoA dehydrogenase / enoyl-CoA hydratase / 3-hydroxybutyryl-CoA epimerase: fadJ; 3-hydroxyacyl-CoA dehydrogenase / enoyl-CoA hydratase / 3-hydroxybutyryl-CoA epimerase / enoyl-CoA isomerase: fadB.
3-Oxopropanoate <=> beta-Alanine. beta-Alanine + 2-Oxoglutarate <=> 3-Oxopropanoate + L-Glutamate (R00908, EC 2.6.1.19). Catalysed by 4-aminobutyrate aminotransferase: puuE.
Propanoyl-CoA <=> Propanoyl phosphate. Propanoyl-CoA + Orthophosphate <=> Propanoyl phosphate + CoA (R00921, EC 2.3.1.8). Catalysed by phosphate acetyltransferase: pta.
2,5-Dichloro-4-oxohex-2-enedioate <=> 2,5-Dichloro-carboxymethylenebut-2-en-4-olide. 2,5-Dichloro-carboxymethylenebut-2-en-4-olide + H2O <=> 2,5-Dichloro-4-oxohex-2-enedioate (R06835, EC 3.1.1.45). Catalysed by carboxymethylenebutenolidase: clcD (EnteroDNA1_02576).
Fumarate <=> L-Aspartate. L-Aspartate <=> Fumarate + Ammonia (R00490, EC 4.3.1.1). Catalysed by aspartate ammonia-lyase: aspA (EnteroDNA1_03148).
L-Glutamate <=> L-Glutamine. L-Glutamine + H2O <=> L-Glutamate + Ammonia (R00256, EC 3.5.1.2, 6.3.5.5). Catalysed by glutaminase: glsA2 (EnteroDNA1_00614); carbamoyl-phosphate synthase large subunit: carB; carbamoyl-phosphate synthase small subunit: carA.
2-Oxoglutaramate <=> 2-Oxoglutarate. 2-Oxoglutaramate + H2O <=> 2-Oxoglutarate + Ammonia (R00269, EC 3.5.1.3). Catalysed by omega-amidase: EnteroDNA1_03619.
L-Glutamate <=> D-Glutamate (R00260, EC 5.1.1.3). Catalysed by glutamate racemase: murI (EnteroDNA1_02641).
2-Oxoglutarate <=> L-Glutamate. 2 L-Glutamate + NADP+ <=> L-Glutamine + 2-Oxoglutarate + NADPH + H+ (R00114, EC 1.4.1.13). Catalysed by glutamate synthase (NADPH) large chain: gltB; glutamate synthase (NADPH) small chain: gltD_2.
L-Glutamate <=> (S)-1-Pyrroline-5-carboxylate. (S)-1-Pyrroline-5-carboxylate + NAD+ + 2 H2O <=> L-Glutamate + NADH + H+ (R00707, EC 1.2.1.88). Catalysed by RHH-type transcriptional regulator, proline utilization regulon repressor / proline dehydrogenase / delta 1-pyrroline-5-carboxylate dehydrogenase: putA.
2-Hydroxy-3-oxopropanoate <=> 2-Dehydro-3-deoxy-D-glucarate. 2-Hydroxy-3-oxopropanoate + Pyruvate <=> 2-Dehydro-3-deoxy-D-glucarate (R03277, EC 4.1.2.20). Catalysed by 2-dehydro-3-deoxyglucarate aldolase: garL (EnteroDNA1_02222).
Glyoxylate <=> Glycolate. Glycolate + NADP+ <=> Glyoxylate + NADPH + H+ (R00465, EC 1.1.1.79). Catalysed by glyoxylate/hydroxypyruvate/2-ketogluconate reductase: ghrB; glyoxylate/hydroxypyruvate reductase: ghrA.
(4R)-4-Hydroxy-2-oxoglutarate <=> L-erythro-4-Hydroxyglutamate. L-erythro-4-Hydroxyglutamate + 2-Oxoglutarate <=> (4R)-4-Hydroxy-2-oxoglutarate + L-Glutamate (R05052, EC 2.6.1.1). Catalysed by aspartate aminotransferase: aspC.
L-erythro-4-Hydroxyglutamate <=> L-1-Pyrroline-3-hydroxy-5-carboxylate. L-1-Pyrroline-3-hydroxy-5-carboxylate + NAD+ + 2 H2O <=> L-erythro-4-Hydroxyglutamate + NADH + H+ (R04444, EC 1.2.1.88). Catalysed by RHH-type transcriptional regulator, proline utilization regulon repressor / proline dehydrogenase / delta 1-pyrroline-5-carboxylate dehydrogenase: putA.
L-erythro-4-Hydroxyglutamate <=> L-1-Pyrroline-3-hydroxy-5-carboxylate. L-1-Pyrroline-3-hydroxy-5-carboxylate + NADP+ + 2 H2O <=> L-erythro-4-Hydroxyglutamate + NADPH + H+ (R04445, EC 1.2.1.88). Catalysed by RHH-type transcriptional regulator, proline utilization regulon repressor / proline dehydrogenase / delta 1-pyrroline-5-carboxylate dehydrogenase: putA.
L-erythro-4-Hydroxyglutamate <=> L-4-Hydroxyglutamate semialdehyde. L-erythro-4-Hydroxyglutamate + NADH + H+ <=> L-4-Hydroxyglutamate semialdehyde + NAD+ + H2O (R05051, EC 1.2.1.88). Catalysed by RHH-type transcriptional regulator, proline utilization regulon repressor / proline dehydrogenase / delta 1-pyrroline-5-carboxylate dehydrogenase: putA.
Pyridoxine <=> Pyridoxine phosphate. ATP + Pyridoxine <=> ADP + Pyridoxine phosphate (R01909, EC 2.7.1.35). Catalysed by pyridoxine kinase: pdxY (EnteroDNA1_00336).
Glycine <=> L-2-Amino-3-oxobutanoic acid. Acetyl-CoA + Glycine <=> CoA + L-2-Amino-3-oxobutanoic acid (R00371, EC 2.3.1.29). Catalysed by glycine C-acetyltransferase: kbl (EnteroDNA1_02899).
Glycine <=> L-Threonine. L-Threonine <=> Glycine + Acetaldehyde (R00751, EC 4.1.2.48). Catalysed by threonine aldolase: ltaE (EnteroDNA1_04167).
L-Threonine <=> L-2-Amino-3-oxobutanoic acid. L-Threonine + NAD+ <=> L-2-Amino-3-oxobutanoic acid + NADH + H+ (R01465, EC 1.1.1.103). Catalysed by threonine 3-dehydrogenase: tdh (EnteroDNA1_02900).
Ammonia <=> Hydroxylamine. Ammonia + NAD+ + H2O <=> Hydroxylamine + NADH + H+ (R00143, EC 1.7.99.1). Catalysed by hydroxylamine reductase: hcp (EnteroDNA1_04171).
Carbamoyl phosphate + Oxamate <=> Oxalureate. Carbamoyl phosphate + Oxamate <=> Orthophosphate + Oxalureate (R02937, EC 2.1.3.5). Catalysed by oxamate carbamoyltransferase: atzE (EnteroDNA1_00028).
Pyruvate <=> (S)-Lactate. (S)-Lactate + 2 Ferricytochrome c <=> Pyruvate + 2 Ferrocytochrome c + 2 H+ (R00196, EC 1.1.2.3). Catalysed by L-lactate dehydrogenase (cytochrome): lldD (EnteroDNA1_02914).
Acetate <=> Acetyl adenylate. ATP + Acetate <=> Diphosphate + Acetyl adenylate (R00316, EC 6.2.1.1). Catalysed by acetyl-CoA synthetase: acs.
Acetyl adenylate <=> Acetyl-CoA. Acetyl adenylate + CoA <=> AMP + Acetyl-CoA (R00236, EC 6.2.1.1). Catalysed by acetyl-CoA synthetase: acs.
Acetaldehyde <=> Acetate. Acetaldehyde + NADP+ + H2O <=> Acetate + NADPH + H+ (R00711, EC 1.2.1.-). Catalysed by aldehyde dehydrogenase: aldB (EnteroDNA1_02926).
Methylphosphonate <=> alpha-D-Ribose 1-methylphosphonate 5-triphosphate. ATP + Methylphosphonate <=> alpha-D-Ribose 1-methylphosphonate 5-triphosphate + Adenine (R10185, EC 2.7.8.37). Catalysed by alpha-D-ribose 1-methylphosphonate 5-triphosphate synthase subunit PhnL: phnL (EnteroDNA1_03121); alpha-D-ribose 1-methylphosphonate 5-triphosphate synthase subunit PhnH: phnH (EnteroDNA1_03125); alpha-D-ribose 1-methylphosphonate 5-triphosphate synthase subunit PhnG: phnG (EnteroDNA1_03126).
alpha-D-Ribose 1-methylphosphonate 5-triphosphate <=> alpha-D-Ribose 1-methylphosphonate 5-phosphate. alpha-D-Ribose 1-methylphosphonate 5-triphosphate + H2O <=> alpha-D-Ribose 1-methylphosphonate 5-phosphate + Diphosphate (R10186, EC 3.6.1.63). Catalysed by alpha-D-ribose 1-methylphosphonate 5-triphosphate diphosphatase: phnM (EnteroDNA1_03120).
alpha-D-Ribose 1,2-cyclic phosphate 5-phosphate <=> D-Ribose 1,5-bisphosphate. alpha-D-Ribose 1,2-cyclic phosphate 5-phosphate + H2O <=> D-Ribose 1,5-bisphosphate (R10205, EC 3.1.4.55). Catalysed by phosphoribosyl 1,2-cyclic phosphate phosphodiesterase: phnP (EnteroDNA1_03117).
D-Ribose 1,5-bisphosphate <=> 5-Phospho-alpha-D-ribose 1-diphosphate. D-Ribose 1,5-bisphosphate + ATP <=> 5-Phospho-alpha-D-ribose 1-diphosphate + ADP (R06836, EC 2.7.4.23). Catalysed by ribose 1,5-bisphosphokinase: phnN (EnteroDNA1_03119).
Acetyl phosphate <=> Acetate. Acetyl phosphate + H2O <=> Acetate + Orthophosphate (R00317, EC 3.6.1.7). Catalysed by acylphosphatase: yccX (EnteroDNA1_04259).
Pyruvate <=> (R)-Lactate. (R)-Lactate + NAD+ <=> Pyruvate + NADH + H+ (R00704, EC 1.1.1.28). Catalysed by D-lactate dehydrogenase (quinone): dld (EnteroDNA1_01364); D-lactate dehydrogenase: ldhA (EnteroDNA1_00455).
Pyruvate <=> L-Cysteine. L-Cysteine + H2O <=> Hydrogen sulfide + Pyruvate + Ammonia (R00782, EC 4.4.1.13). Catalysed by cysteine-S-conjugate beta-lyase: metC_2; cysteine-S-conjugate beta-lyase: patB.
L-Cystine <=> Thiocysteine. L-Cystine + H2O <=> Pyruvate + Ammonia + Thiocysteine (R02408, EC 4.4.1.13). Catalysed by cysteine-S-conjugate beta-lyase: metC_2; cysteine-S-conjugate beta-lyase: patB.
L-Cysteate <=> 3-Sulfopyruvate. L-Cysteate + 2-Oxoglutarate <=> 3-Sulfopyruvate + L-Glutamate (R02433, EC 2.6.1.1). Catalysed by aspartate aminotransferase: aspC.
D-Alanine <=> O-D-Alanyl-poly(ribitol phosphate). ATP + D-Alanine + Poly(ribitol phosphate) <=> AMP + Diphosphate + O-D-Alanyl-poly(ribitol phosphate) (R02718, EC 6.1.1.13). Catalysed by D-alanine--poly(phosphoribitol) ligase subunit 1: dltA (EnteroDNA1_00012).
Pyruvate <=> Mercaptopyruvate. Mercaptopyruvate + Thioredoxin <=> Hydrogen sulfide + Pyruvate + Thioredoxin disulfide (R03105, EC 2.8.1.2). Catalysed by thiosulfate/3-mercaptopyruvate sulfurtransferase: sseA (EnteroDNA1_01654).
D-Cysteine <=> Pyruvate. D-Cysteine + H2O <=> Hydrogen sulfide + Ammonia + Pyruvate (R01874, EC 4.4.1.15). Catalysed by D-cysteine desulfhydrase: dcyD (EnteroDNA1_01181).
3-Sulfinylpyruvate <=> 3-Sulfino-L-alanine. 3-Sulfino-L-alanine + 2-Oxoglutarate <=> 3-Sulfinylpyruvate + L-Glutamate (R02619, EC 2.6.1.1). Catalysed by aspartate aminotransferase: aspC.
L-Cysteine + [Enzyme]-cysteine <=> [Enzyme]-S-sulfanylcysteine. [Enzyme]-cysteine + L-Cysteine <=> [Enzyme]-S-sulfanylcysteine + L-Alanine (R07460, EC 2.8.1.7). Catalysed by cysteine desulfurase: iscS (EnteroDNA1_01664).
Pyruvate <=> (R)-Lactate. (R)-Lactate + Quinone <=> Pyruvate + Hydroquinone (R11591, EC 1.1.5.12). Catalysed by D-lactate dehydrogenase (quinone): dld.
Mercaptopyruvate <=> L-Cysteine. L-Cysteine + 2-Oxoglutarate <=> Mercaptopyruvate + Glutamate (R00896, EC 2.6.1.1). Catalysed by aspartate aminotransferase: aspC.
2-Oxoglutarate <=> Succinyl-CoA. 2-Oxoglutarate + CoA + NAD+ <=> Succinyl-CoA + CO2 + NADH + H+ (R08549, EC 1.2.1.105). Catalysed by 2-oxoglutarate dehydrogenase E1 component: sucA; dihydrolipoyl dehydrogenase: lpdA; 2-oxoglutarate dehydrogenase E2 component (dihydrolipoamide succinyltransferase): sucB.
D-Glutamate <=> D-Glutamine. D-Glutamine + H2O <=> D-Glutamate + Ammonia (R01579, EC 3.5.1.2). Catalysed by glutaminase: glsA2.
Succinate semialdehyde <=> 2,4-Dihydroxyhept-2-enedioate. Succinate semialdehyde + Pyruvate <=> 2,4-Dihydroxyhept-2-enedioate (R01647, EC 4.1.2.52). Catalysed by 4-hydroxy-2-oxoheptanedioate aldolase: hpcH (EnteroDNA1_03363).
2-Methylprop-2-enoyl-CoA <=> (S)-3-Hydroxyisobutyryl-CoA. 2-Methylprop-2-enoyl-CoA + H2O <=> (S)-3-Hydroxyisobutyryl-CoA (R04224, EC 4.2.1.17). Catalysed by enoyl-CoA hydratase: paaF_1; 3-hydroxyacyl-CoA dehydrogenase / enoyl-CoA hydratase / 3-hydroxybutyryl-CoA epimerase: fadJ; 3-hydroxyacyl-CoA dehydrogenase / enoyl-CoA hydratase / 3-hydroxybutyryl-CoA epimerase / enoyl-CoA isomerase: fadB.
(S)-Methylmalonate semialdehyde <=> Propanoyl-CoA. (S)-Methylmalonate semialdehyde + CoA + NAD+ <=> Propanoyl-CoA + CO2 + NADH + H+ (R00935, EC 1.2.1.27). Catalysed by malonate-semialdehyde dehydrogenase (acetylating) / methylmalonate-semialdehyde dehydrogenase: mmsA.
(9Z,12Z,15Z)-Octadecatrienoic acid <=> Phosphatidylcholine. Phosphatidylcholine + H2O <=> 1-Acyl-sn-glycero-3-phosphocholine + (9Z,12Z,15Z)-Octadecatrienoic acid (R07859, EC 3.1.1.4). Catalysed by phospholipase A1/A2: pldA (EnteroDNA1_02585).
(9Z,12Z,15Z)-Octadecatrienoic acid <=> Phosphatidylcholine. Phosphatidylcholine + H2O <=> 2-Acyl-sn-glycero-3-phosphocholine + (9Z,12Z,15Z)-Octadecatrienoic acid (R07860, EC 3.1.1.32). Catalysed by phospholipase A1/A2: pldA.
D-Phenylalanine <=> Phenylpyruvate. D-Phenylalanine + H2O + Quinone <=> Phenylpyruvate + Ammonia + Hydroquinone (R01374, EC 1.4.5.1). Catalysed by D-amino-acid dehydrogenase: dadA (EnteroDNA1_01034).
Phenylacetic acid <=> Phenylacetaldehyde. Phenylacetaldehyde + NAD+ + H2O <=> Phenylacetic acid + NADH + H+ (R02536, EC 1.2.1.39). Catalysed by phenylacetaldehyde dehydrogenase: feaB (EnteroDNA1_00460).
L-Phenylalanine <=> N-Acetyl-L-phenylalanine. Acetyl-CoA + L-Phenylalanine <=> CoA + N-Acetyl-L-phenylalanine (R00693, EC 2.3.1.53). Catalysed by L-phenylalanine/L-methionine N-acetyltransferase: speG_3 (EnteroDNA1_03057).
L-Phenylalanine <=> 2-Phenylacetamide. L-Phenylalanine + Oxygen <=> 2-Phenylacetamide + CO2 (R00698, EC 1.11.1.21). Catalysed by catalase-peroxidase: katG (EnteroDNA1_02656).
4-Hydroxyphenylacetaldehyde <=> 4-Hydroxyphenylacetate. 4-Hydroxyphenylacetaldehyde + NAD+ + H2O <=> 4-Hydroxyphenylacetate + NADH + H+ (R02695, EC 1.2.1.39). Catalysed by phenylacetaldehyde dehydrogenase: feaB.
4-Hydroxyphenylacetate <=> 3,4-Dihydroxyphenylacetate. 4-Hydroxyphenylacetate + Oxygen + NADH + H+ <=> 3,4-Dihydroxyphenylacetate + NAD+ + H2O (R02698, EC 1.14.14.9). Catalysed by 4-hydroxyphenylacetate 3-monooxygenase: hpaB (EnteroDNA1_03360); flavin reductase (NADH): hpaC.
Mandelonitrile <=> Prunasin. Prunasin + H2O <=> Mandelonitrile + D-Glucose (R02558, EC 3.2.1.21). Catalysed by beta-glucosidase: bglX_2 (EnteroDNA1_01363).
Prunasin <=> Amygdalin. Prunasin + D-Glucose <=> Amygdalin + H2O (R02985, EC 3.2.1.21). Catalysed by beta-glucosidase: bglX_2.
Quercetin <=> Isoquercitrin. Isoquercitrin + H2O <=> Quercetin + beta-D-Glucose (R13065, EC 3.2.1.21). Catalysed by beta-glucosidase: bglX_2.
4-Coumaryl alcohol <=> p-Hydroxyphenyl lignin (R04007, EC 1.11.1.21). Catalysed by catalase-peroxidase: katG.
Coniferyl alcohol <=> Guaiacyl lignin (R02596, EC 1.11.1.21). Catalysed by catalase-peroxidase: katG.
Sinapyl alcohol <=> Syringyl lignin (R03919, EC 1.11.1.21). Catalysed by catalase-peroxidase: katG.
Itaconate <=> Itaconyl-CoA. ATP + Itaconate + CoA <=> ADP + Orthophosphate + Itaconyl-CoA (R02404, EC 6.2.1.5). Catalysed by succinyl-CoA synthetase alpha subunit: sucD_2; succinyl-CoA synthetase beta subunit: sucC.
Glycerone phosphate <=> Methylglyoxal. Glycerone phosphate <=> Methylglyoxal + Orthophosphate (R01016, EC 4.2.3.3). Catalysed by methylglyoxal synthase: mgsA (EnteroDNA1_04252).
2-Deoxy-5-keto-D-gluconic acid 6-phosphate <=> 2-Deoxy-5-keto-D-gluconic acid. 2-Deoxy-5-keto-D-gluconic acid + ATP <=> 2-Deoxy-5-keto-D-gluconic acid 6-phosphate + ADP (R05661, EC 2.7.1.92). Catalysed by 5-dehydro-2-deoxygluconokinase: iolC (EnteroDNA1_01624).
D-Ribulose 5-phosphate <=> D-Ribulose. ATP + D-Ribulose <=> ADP + D-Ribulose 5-phosphate (R01526, EC 2.7.1.16). Catalysed by L-ribulokinase: araB_2 (EnteroDNA1_03464).
GTP <=> GMP. GTP + H2O <=> GMP + Diphosphate (R00426, EC 3.6.1.9). Catalysed by nucleoside triphosphate diphosphatase: mazG.
GTP <=> Guanosine 3'-diphosphate 5'-triphosphate. ATP + GTP <=> AMP + Guanosine 3'-diphosphate 5'-triphosphate (R00429, EC 2.7.6.5). Catalysed by GTP pyrophosphokinase: relA (EnteroDNA1_01920); GTP diphosphokinase / guanosine-3',5'-bis(diphosphate) 3'-diphosphatase: spoT (EnteroDNA1_02870).
Guanosine 3',5'-bis(diphosphate) <=> GDP. Guanosine 3',5'-bis(diphosphate) + H2O <=> GDP + Diphosphate (R00336, EC 3.1.7.2). Catalysed by GTP diphosphokinase / guanosine-3',5'-bis(diphosphate) 3'-diphosphatase: spoT.
GMP <=> Guanosine. ATP + Guanosine <=> ADP + GMP (R01228, EC 2.7.1.73). Catalysed by inosine kinase: gsk (EnteroDNA1_03788).
Guanine <=> GMP. GMP + Diphosphate <=> Guanine + 5-Phospho-alpha-D-ribose 1-diphosphate (R01229, EC 2.4.2.22, 2.4.2.8). Catalysed by hypoxanthine phosphoribosyltransferase: hpt (EnteroDNA1_03528); xanthine phosphoribosyltransferase: gpt (EnteroDNA1_03633).
Xanthine <=> Xanthosine 5'-phosphate. Xanthosine 5'-phosphate + Diphosphate <=> Xanthine + 5-Phospho-alpha-D-ribose 1-diphosphate (R02142, EC 2.4.2.22, 2.4.2.8). Catalysed by hypoxanthine phosphoribosyltransferase: hpt; xanthine phosphoribosyltransferase: gpt.
Xanthosine 5'-phosphate <=> Xanthosine. Xanthosine 5'-phosphate + H2O <=> Xanthosine + Orthophosphate (R02719, EC 3.1.3.5). Catalysed by 5'-nucleotidase: nagD; 5'/3'-nucleotidase: surE; 5'-nucleotidase / UDP-sugar diphosphatase: yfkN_1.
Xanthosine <=> Xanthine. Xanthosine + Orthophosphate <=> Xanthine + alpha-D-Ribose 1-phosphate (R02297, EC 2.4.2.1). Catalysed by purine-nucleoside phosphorylase: deoD.
dGTP <=> dGMP. dGTP + H2O <=> dGMP + Diphosphate (R01855, EC 3.6.1.-). Catalysed by XTP/dITP diphosphohydrolase: rdgB (EnteroDNA1_02044).
Deoxyguanosine <=> dGMP. dGMP + H2O <=> Deoxyguanosine + Orthophosphate (R01968, EC 3.1.3.5, 3.1.3.89). Catalysed by 5'-nucleotidase: nagD; 5'/3'-nucleotidase: surE; 5'-deoxynucleotidase: yfbR (EnteroDNA1_01472); 5'-nucleotidase / UDP-sugar diphosphatase: yfkN_1.
Deoxyguanosine <=> Guanine. Deoxyguanosine + Orthophosphate <=> Guanine + 2-Deoxy-D-ribose 1-phosphate (R01969, EC 2.4.2.1). Catalysed by purine-nucleoside phosphorylase: deoD.
GTP <=> dGTP. GTP + Formate <=> dGTP + CO2 + H2O (R11633, EC 1.1.98.6). Catalysed by ribonucleoside-triphosphate reductase (formate): nrdD (EnteroDNA1_03247).
Dihydrofolate <=> Folate. Dihydrofolate + NAD+ <=> Folate + NADH + H+ (R02235, EC 1.5.1.3). Catalysed by dihydrofolate reductase: folA.
Folate <=> Tetrahydrofolate. Tetrahydrofolate + 2 NAD+ <=> Folate + 2 NADH + 2 H+ (R00937, EC 1.5.1.3). Catalysed by dihydrofolate reductase: folA.
Tetrahydrofolate <=> 10-Formyltetrahydrofolate. 10-Formyltetrahydrofolate + H2O <=> Formate + Tetrahydrofolate (R00944, EC 3.5.1.10). Catalysed by formyltetrahydrofolate deformylase: purU (EnteroDNA1_00941).
Tetrahydrofolate <=> 10-Formyltetrahydrofolate. L-Methionyl-tRNA + 10-Formyltetrahydrofolate <=> Tetrahydrofolate + N-Formylmethionyl-tRNA (R03940, EC 2.1.2.9). Catalysed by methionyl-tRNA formyltransferase: fmt (EnteroDNA1_02364).
Tetrahydrofolate <=> 5,10-Methenyltetrahydrofolate. 5'-Phosphoribosylglycinamide + 5,10-Methenyltetrahydrofolate + H2O <=> 5'-Phosphoribosyl-N-formylglycinamide + Tetrahydrofolate (R04326, EC 2.1.2.2). Catalysed by phosphoribosylglycinamide formyltransferase 1: purN.
Folate <=> Tetrahydrofolate. Tetrahydrofolate + 2 NADP+ <=> Folate + 2 NADPH + 2 H+ (R00940, EC 1.5.1.3). Catalysed by dihydrofolate reductase: folA.
Dihydrofolate <=> Folate. Dihydrofolate + NADP+ <=> Folate + NADPH + H+ (R02236, EC 1.5.1.3). Catalysed by dihydrofolate reductase: folA.
Thiosulfate <=> Sulfite. Thiosulfate + Cyanide ion <=> Sulfite + Thiocyanate (R01931, EC 2.8.1.1). Catalysed by thiosulfate/3-mercaptopyruvate sulfurtransferase: sseA; thiosulfate sulfurtransferase: glpE (EnteroDNA1_02467).
P1,P4-Bis(5'-adenosyl)tetraphosphate <=> ADP. P1,P4-Bis(5'-adenosyl)tetraphosphate + H2O <=> 2 ADP (R00125, EC 3.6.1.41). Catalysed by bis(5'-nucleosyl)-tetraphosphatase (symmetrical): apaH (EnteroDNA1_03452).
AMP <=> Adenine. AMP + H2O <=> Adenine + D-Ribose 5-phosphate (R00182, EC 3.2.2.4). Catalysed by AMP nucleosidase: amn (EnteroDNA1_01258); pyrimidine/purine-5'-nucleotide nucleosidase: ygdH (EnteroDNA1_01932).
Adenosine <=> Adenine. Adenosine + Orthophosphate <=> Adenine + alpha-D-Ribose 1-phosphate (R01561, EC 2.4.2.1). Catalysed by purine-nucleoside phosphorylase: deoD.
AMP <=> Adenine. AMP + Diphosphate <=> Adenine + 5-Phospho-alpha-D-ribose 1-diphosphate (R00190, EC 2.4.2.7). Catalysed by adenine phosphoribosyltransferase: apt (EnteroDNA1_03781).
ATP <=> AMP. ATP + H2O <=> AMP + Diphosphate (R00087, EC 3.6.1.9). Catalysed by nucleoside triphosphate diphosphatase: mazG.
3',5'-Cyclic AMP <=> AMP. 3',5'-Cyclic AMP + H2O <=> AMP (R00191, EC 3.1.4.53). Catalysed by 3',5'-cyclic-AMP phosphodiesterase: cpdA (EnteroDNA1_02110).
dAMP <=> Deoxyadenosine. dAMP + H2O <=> Deoxyadenosine + Orthophosphate (R02088, EC 3.1.3.5, 3.1.3.89). Catalysed by 5'-nucleotidase: nagD; 5'/3'-nucleotidase: surE; 5'-deoxynucleotidase: yfbR; 5'-nucleotidase / UDP-sugar diphosphatase: yfkN_1.
Deoxyadenosine <=> Adenine. Deoxyadenosine + Orthophosphate <=> Adenine + 2-Deoxy-D-ribose 1-phosphate (R02557, EC 2.4.2.1). Catalysed by purine-nucleoside phosphorylase: deoD.
ATP <=> dATP. ATP + Formate <=> dATP + CO2 + H2O (R11634, EC 1.1.98.6). Catalysed by ribonucleoside-triphosphate reductase (formate): nrdD.
Methanesulfonic acid <=> Sulfite. Methanesulfonic acid + Reduced FMN + Oxygen <=> FMN + Sulfite + H2O + Formaldehyde (R10206, EC 1.14.14.34, 1.14.14.5). Catalysed by alkanesulfonate monooxygenase: ssuD (EnteroDNA1_04232).
Dimethyl sulfide <=> Dimethyl sulfoxide. Dimethyl sulfide + Menaquinone + H2O <=> Dimethyl sulfoxide + Menaquinol (R09501, EC 1.8.5.3). Catalysed by anaerobic dimethyl sulfoxide reductase subunit A: dmsA (EnteroDNA1_04195); anaerobic dimethyl sulfoxide reductase subunit B: dmsB (EnteroDNA1_04196); anaerobic dimethyl sulfoxide reductase subunit C: dmsC (EnteroDNA1_04197).
Cob(I)yrinate a,c diamide <=> Adenosyl cobyrinate a,c diamide. Cob(I)yrinate a,c diamide + ATP <=> Adenosyl cobyrinate a,c diamide + Triphosphate (R05220, EC 2.5.1.17). Catalysed by cob(I)alamin adenosyltransferase: btuR.
1-(5'-Phosphoribosyl)-5-amino-4-imidazolecarboxamide <=> 5-Amino-4-imidazolecarboxyamide. 1-(5'-Phosphoribosyl)-5-amino-4-imidazolecarboxamide + Diphosphate <=> 5-Amino-4-imidazolecarboxyamide + 5-Phospho-alpha-D-ribose 1-diphosphate (R04378, EC 2.4.2.7). Catalysed by adenine phosphoribosyltransferase: apt.
IMP <=> Inosine. ATP + Inosine <=> ADP + IMP (R01131, EC 2.7.1.73). Catalysed by inosine kinase: gsk.
Hypoxanthine <=> Deoxyinosine. Deoxyinosine + Orthophosphate <=> Hypoxanthine + 2-Deoxy-D-ribose 1-phosphate (R02748, EC 2.4.2.1). Catalysed by purine-nucleoside phosphorylase: deoD.
IMP <=> Hypoxanthine. IMP + Diphosphate <=> Hypoxanthine + 5-Phospho-alpha-D-ribose 1-diphosphate (R01132, EC 2.4.2.8). Catalysed by hypoxanthine phosphoribosyltransferase: hpt.
IMP <=> GMP. IMP + Ammonia + NADP+ <=> GMP + NADPH + H+ (R01134, EC 1.7.1.7). Catalysed by GMP reductase: guaC (EnteroDNA1_03505).
Dimethylallyl diphosphate <=> tRNA containing 6-isopentenyladenosine. Dimethylallyl diphosphate + tRNA adenine <=> Diphosphate + tRNA containing 6-isopentenyladenosine (R01122, EC 2.5.1.75). Catalysed by tRNA dimethylallyltransferase: miaA (EnteroDNA1_03178).
3-Methyl-2-oxobutanoic acid <=> L-Valine. L-Valine + Pyruvate <=> 3-Methyl-2-oxobutanoic acid + L-Alanine (R01215, EC 2.6.1.66). Catalysed by valine--pyruvate aminotransferase: avtA (EnteroDNA1_02932); alanine-synthesizing transaminase: alaA.
alpha-D-Glucose <=> D-Fructose (R00878, EC 5.3.1.5). Catalysed by xylose isomerase: xylA_1 (EnteroDNA1_02939).
D-Fructose 1-phosphate <=> Glycerone phosphate. D-Fructose 1-phosphate <=> Glycerone phosphate + D-Glyceraldehyde (R02568, EC 4.1.2.13). Catalysed by fructose-bisphosphate aldolase, class II: fbaA_1, fbaA_2; fructose-bisphosphate aldolase, class I: fbaB.
D-Fructose 1-phosphate <=> D-Fructose 1,6-bisphosphate. ATP + D-Fructose 1-phosphate <=> ADP + D-Fructose 1,6-bisphosphate (R13203, EC 2.7.1.56). Catalysed by 1-phosphofructokinase: lacC (EnteroDNA1_01397).
D-Mannose <=> D-Mannose 6-phosphate. Protein N(pi)-phospho-L-histidine + D-Mannose <=> Protein histidine + D-Mannose 6-phosphate (R02630, EC 2.7.1.191). Catalysed by mannose PTS system EIIAB component: manX (EnteroDNA1_01057); mannose PTS system EIIC component: manY (EnteroDNA1_01058); mannose PTS system EIID component: manZ (EnteroDNA1_01059).
D-Fructose <=> D-Fructose 1-phosphate. Protein N(pi)-phospho-L-histidine + D-Fructose <=> Protein histidine + D-Fructose 1-phosphate (R03232, EC 2.7.1.202). Catalysed by fructose PTS system EIIBC or EIIC component: fruA (EnteroDNA1_01396).
alpha-D-Glucose <=> beta-D-Glucose (R01602, EC 5.1.3.3). Catalysed by aldose 1-epimerase: galM.
beta-D-Glucose <=> beta-D-Glucose 6-phosphate. ATP + beta-D-Glucose <=> ADP + beta-D-Glucose 6-phosphate (R01600, EC 2.7.1.2). Catalysed by glucokinase: glk.
alpha-D-Glucose 6-phosphate <=> alpha-D-Glucose. Protein N(pi)-phospho-L-histidine + D-Glucose <=> Protein histidine + alpha-D-Glucose 6-phosphate (R02738, EC 2.7.1.199). Catalysed by sugar PTS system EIIA component: crr (EnteroDNA1_01564); glucose PTS system EIICB or EIICBA component: ptsG_1 (EnteroDNA1_00137); maltose/glucose PTS system EIICB component: malX (EnteroDNA1_00351), ptsG_2 (EnteroDNA1_01652); glucose PTS system EIICBA or EIICB component: ptsG_4 (EnteroDNA1_03816).
CTP <=> CMP. CTP + H2O <=> CMP + Diphosphate (R00515, EC 3.6.1.65, 3.6.1.9, 3.6.1.-). Catalysed by nucleoside triphosphate diphosphatase: mazG; nucleoside triphosphate pyrophosphatase: yhdE (EnteroDNA1_02323); (d)CTP diphosphatase: nudG (EnteroDNA1_00205).
CMP <=> Cytosine. CMP + H2O <=> Cytosine + D-Ribose 5-phosphate (R00510, EC 3.2.2.10). Catalysed by pyrimidine/purine-5'-nucleotide nucleosidase: ygdH.
CMP <=> Cytidine. CMP + H2O <=> Cytidine + Orthophosphate (R00511, EC 3.1.3.5, 3.1.3.-). Catalysed by 5'-nucleotidase: nagD; 5'/3'-nucleotidase: surE; pyrimidine 5'-nucleotidase: yjjG (EnteroDNA1_03394); 5'-nucleotidase / UDP-sugar diphosphatase: yfkN_1.
Cytidine <=> Uridine. Cytidine + H2O <=> Uridine + Ammonia (R01878, EC 3.5.4.5). Catalysed by cytidine deaminase: cdd (EnteroDNA1_01380).
Uridine <=> Uracil. Uridine + H2O <=> Uracil + D-Ribose (R01080, EC 3.2.2.3, 3.2.2.8). Catalysed by pyrimidine-specific ribonucleoside hydrolase: rihA (EnteroDNA1_03962).
Cytidine <=> Cytosine. Cytidine + H2O <=> Cytosine + D-Ribose (R02137, EC 3.2.2.8). Catalysed by pyrimidine-specific ribonucleoside hydrolase: rihA.
CMP <=> Cytidine. ATP + Cytidine <=> ADP + CMP (R00513, EC 2.7.1.48). Catalysed by uridine kinase: udk (EnteroDNA1_01320).
CMP <=> Cytidine. UTP + Cytidine <=> UDP + CMP (R00516). Catalysed by uridine kinase: udk.
CMP <=> Cytidine. GTP + Cytidine <=> GDP + CMP (R00517, EC 2.7.1.48). Catalysed by uridine kinase: udk.
CMP <=> Cytidine. dATP + Cytidine <=> dADP + CMP (R01548). Catalysed by uridine kinase: udk.
CMP <=> Cytidine. dGTP + Cytidine <=> dGDP + CMP (R02091). Catalysed by uridine kinase: udk.
CMP <=> Cytidine. dCTP + Cytidine <=> dCDP + CMP (R02371). Catalysed by uridine kinase: udk.
CMP <=> Cytidine. dUTP + Cytidine <=> dUDP + CMP (R02372). Catalysed by uridine kinase: udk.
CDP <=> CMP. ATP + CMP <=> ADP + CDP (R00512, EC 2.7.4.25). Catalysed by CMP/dCMP kinase: cmk_2 (EnteroDNA1_04207).
dCTP <=> dCMP. dCTP + H2O <=> dCMP + Diphosphate (R01668, EC 3.6.1.65). Catalysed by (d)CTP diphosphatase: nudG.
dCTP <=> dUTP. dCTP + H2O <=> dUTP + Ammonia (R02325, EC 3.5.4.13). Catalysed by dCTP deaminase: dcd (EnteroDNA1_01319).
dUDP <=> dUMP. ATP + dUMP <=> ADP + dUDP (R02098, EC 2.7.4.9). Catalysed by dTMP kinase: tmk.
dUTP <=> UTP. UTP + Formate <=> dUTP + CO2 + H2O (R11635, EC 1.1.98.6). Catalysed by ribonucleoside-triphosphate reductase (formate): nrdD.
CTP <=> dCTP. CTP + Formate <=> dCTP + CO2 + H2O (R11636, EC 1.1.98.6). Catalysed by ribonucleoside-triphosphate reductase (formate): nrdD.
Cadaverine <=> 5-Aminopentanal. Cadaverine + H2O + Oxygen <=> 5-Aminopentanal + Ammonia + Hydrogen peroxide (R06740, EC 1.4.3.21). Catalysed by primary-amine oxidase: maoA (EnteroDNA1_00463).
D-Serine <=> Pyruvate. D-Serine <=> Pyruvate + Ammonia (R00221, EC 4.3.1.18). Catalysed by D-serine dehydratase: dsdA (EnteroDNA1_02800).
L-Serine <=> L-Cysteine. L-Serine + Hydrogen sulfide <=> L-Cysteine + H2O (R00891, EC 4.2.1.22). Catalysed by cystathionine beta-synthase: cbs.
L-Serine <=> 5,10-Methylenetetrahydromethanopterin. L-Serine + 5,6,7,8-Tetrahydromethanopterin <=> 5,10-Methylenetetrahydromethanopterin + Glycine + H2O (R09099, EC 2.1.2.1). Catalysed by glycine hydroxymethyltransferase: glyA.
D-Glycerate <=> 2-Hydroxy-3-oxopropanoate. D-Glycerate + NAD+ <=> 2-Hydroxy-3-oxopropanoate + NADH + H+ (R01745, EC 1.1.1.60). Catalysed by 2-hydroxy-3-oxopropionate reductase: garR (EnteroDNA1_02221).
D-Glycerate <=> 2-Hydroxy-3-oxopropanoate. D-Glycerate + NADP+ <=> 2-Hydroxy-3-oxopropanoate + NADPH + H+ (R01747, EC 1.1.1.60). Catalysed by 2-hydroxy-3-oxopropionate reductase: garR.
Chitobiose <=> N-Acetyl-D-glucosamine. Chitobiose + H2O <=> 2 N-Acetyl-D-glucosamine (R00022, EC 3.2.1.52). Catalysed by beta-N-acetylhexosaminidase: nagZ (EnteroDNA1_00142).
